AGORA2 Anaerotruncus sp G3 2012: Vitamin B2 metabolism
Organism: Anaerotruncus sp G3 2012
3 reactions and 2 genes.

reaction | equation | compartment | EC | gene rule | PMID
GTPDPK: GTP diphosphokinase | ATP + GTP → AMP + Guanosine 3-diphosphate 5-triphosphate + proton | cytosol | 2.7.6.5 | C814_RS14560 | -
RBFK: Riboflavin Kinase | ATP + Riboflavin → ADP + FMN + proton | cytosol | 2.7.1.26 | C814_RS20600 and C814_RS20600 | -
FMNAT: FMN Adenylyltransferase | ATP + FMN + proton → Flavin adenine dinucleotide oxidized + Diphosphate | cytosol | 2.7.7.2 | C814_RS20600 and C814_RS20600 | -

Genes: C814_RS20600, C814_RS14560